A KEGG organism pathway
Organism: Pyrus communis (pear) (Eukaryotes > Plants > Eudicots > Rose family)
The steps and any description are KEGG's general ones. This genome's genes are matched to them by orthology.
Only part of this genome's gene assignments is listed here. (part 1 of 6)

## Reaction sequence 1 (genes listed for only part of it)
1. Acetyl-[acyl-carrier protein] + Malonyl-[acyl-carrier protein] <=> Acetoacetyl-[acp]. Reaction R04355.
2. Acetoacetyl-[acp] <=> (3R)-3-Hydroxybutanoyl-[acyl-carrier protein]. (3R)-3-Hydroxybutanoyl-[acyl-carrier protein] + NADP+ <=> Acetoacetyl-[acp] + NADPH + H+ (R04533, EC 1.1.1.100). Catalysed by 3-oxoacyl-[acyl-carrier protein] reductase: 137727323, 137731821.
3. (3R)-3-Hydroxybutanoyl-[acyl-carrier protein] <=> But-2-enoyl-[acyl-carrier protein]. Reaction R04428.
4. But-2-enoyl-[acyl-carrier protein] <=> Butyryl-[acp]. Butyryl-[acp] + NAD+ <=> But-2-enoyl-[acyl-carrier protein] + NADH + H+ (R04429, EC 1.3.1.9). Catalysed by enoyl-[acyl-carrier protein] reductase I: 137713533. Alternatively: Butyryl-[acp] + NADP+ <=> But-2-enoyl-[acyl-carrier protein] + NADPH + H+ (R04430, EC 1.3.1.10, 1.3.1.-). Catalysed by enoyl-[acyl-carrier protein] reductase I: 137713533; mitochondrial enoyl-[acyl-carrier protein] reductase / trans-2-enoyl-CoA reductase: 137716046.
5. Butyryl-[acp] + Malonyl-[acyl-carrier protein] <=> 3-Oxohexanoyl-[acp]. Reaction R04952.
6. 3-Oxohexanoyl-[acp] <=> (3R)-3-Hydroxyhexanoyl-[acyl-carrier protein]. (3R)-3-Hydroxyhexanoyl-[acyl-carrier protein] + NADP+ <=> 3-Oxohexanoyl-[acp] + NADPH + H+ (R04953, EC 1.1.1.100). Catalysed by 3-oxoacyl-[acyl-carrier protein] reductase: 137727323, 137731821.
7. (3R)-3-Hydroxyhexanoyl-[acyl-carrier protein] <=> trans-Hex-2-enoyl-[acp]. Reaction R04954.
8. trans-Hex-2-enoyl-[acp] <=> Hexanoyl-[acp]. Hexanoyl-[acp] + NAD+ <=> trans-Hex-2-enoyl-[acp] + NADH + H+ (R04955, EC 1.3.1.9). Catalysed by enoyl-[acyl-carrier protein] reductase I: 137713533. Alternatively: Hexanoyl-[acp] + NADP+ <=> trans-Hex-2-enoyl-[acp] + NADPH + H+ (R04956, EC 1.3.1.10, 1.3.1.-). Catalysed by enoyl-[acyl-carrier protein] reductase I: 137713533; mitochondrial enoyl-[acyl-carrier protein] reductase / trans-2-enoyl-CoA reductase: 137716046.
9. Hexanoyl-[acp] + Malonyl-[acyl-carrier protein] <=> 3-Oxooctanoyl-[acp]. Reaction R04957.
10. 3-Oxooctanoyl-[acp] <=> (3R)-3-Hydroxyoctanoyl-[acyl-carrier protein]. (3R)-3-Hydroxyoctanoyl-[acyl-carrier protein] + NADP+ <=> 3-Oxooctanoyl-[acp] + NADPH + H+ (R04536, EC 1.1.1.100). Catalysed by 3-oxoacyl-[acyl-carrier protein] reductase: 137727323, 137731821.
11. (3R)-3-Hydroxyoctanoyl-[acyl-carrier protein] <=> trans-Oct-2-enoyl-[acp]. Reaction R04537.
12. trans-Oct-2-enoyl-[acp] <=> Octanoyl-[acp]. Octanoyl-[acp] + NAD+ <=> trans-Oct-2-enoyl-[acp] + NADH + H+ (R04958, EC 1.3.1.9). Catalysed by enoyl-[acyl-carrier protein] reductase I: 137713533. Alternatively: Octanoyl-[acp] + NADP+ <=> trans-Oct-2-enoyl-[acp] + NADPH + H+ (R04959, EC 1.3.1.10, 1.3.1.-). Catalysed by enoyl-[acyl-carrier protein] reductase I: 137713533; mitochondrial enoyl-[acyl-carrier protein] reductase / trans-2-enoyl-CoA reductase: 137716046.
13. Octanoyl-[acp] + Malonyl-[acyl-carrier protein] <=> 3-Oxodecanoyl-[acp]. Reaction R04960.
14. 3-Oxodecanoyl-[acp] <=> (3R)-3-Hydroxydecanoyl-[acyl-carrier protein]. (3R)-3-Hydroxydecanoyl-[acyl-carrier protein] + NADP+ <=> 3-Oxodecanoyl-[acp] + NADPH (R04534, EC 1.1.1.100). Catalysed by 3-oxoacyl-[acyl-carrier protein] reductase: 137727323, 137731821.
15. (3R)-3-Hydroxydecanoyl-[acyl-carrier protein] <=> trans-Dec-2-enoyl-[acp]. Reaction R04535.
16. trans-Dec-2-enoyl-[acp] <=> Decanoyl-[acp]. Decanoyl-[acp] + NAD+ <=> trans-Dec-2-enoyl-[acp] + NADH + H+ (R04961, EC 1.3.1.9). Catalysed by enoyl-[acyl-carrier protein] reductase I: 137713533. Alternatively: Decanoyl-[acp] + NADP+ <=> trans-Dec-2-enoyl-[acp] + NADPH + H+ (R04962, EC 1.3.1.10, 1.3.1.-). Catalysed by enoyl-[acyl-carrier protein] reductase I: 137713533; mitochondrial enoyl-[acyl-carrier protein] reductase / trans-2-enoyl-CoA reductase: 137716046.
17. Decanoyl-[acp] + Malonyl-[acyl-carrier protein] <=> 3-Oxododecanoyl-[acp]. Reaction R04963.
18. 3-Oxododecanoyl-[acp] <=> (3R)-3-Hydroxydodecanoyl-[acyl-carrier protein]. (3R)-3-Hydroxydodecanoyl-[acyl-carrier protein] + NADP+ <=> 3-Oxododecanoyl-[acp] + NADPH + H+ (R04964, EC 1.1.1.100). Catalysed by 3-oxoacyl-[acyl-carrier protein] reductase: 137727323, 137731821.
19. (3R)-3-Hydroxydodecanoyl-[acyl-carrier protein] <=> trans-Dodec-2-enoyl-[acp]. Reaction R04965.
20. trans-Dodec-2-enoyl-[acp] <=> Dodecanoyl-[acyl-carrier protein]. Dodecanoyl-[acyl-carrier protein] + NAD+ <=> trans-Dodec-2-enoyl-[acp] + NADH + H+ (R04724, EC 1.3.1.9). Catalysed by enoyl-[acyl-carrier protein] reductase I: 137713533. Alternatively: Dodecanoyl-[acyl-carrier protein] + NADP+ <=> trans-Dodec-2-enoyl-[acp] + NADPH + H+ (R04725, EC 1.3.1.10, 1.3.1.-). Catalysed by enoyl-[acyl-carrier protein] reductase I: 137713533; mitochondrial enoyl-[acyl-carrier protein] reductase / trans-2-enoyl-CoA reductase: 137716046.
21. Dodecanoyl-[acyl-carrier protein] + Malonyl-[acyl-carrier protein] <=> 3-Oxotetradecanoyl-[acp]. Reaction R04726.
22. 3-Oxotetradecanoyl-[acp] <=> (3R)-3-Hydroxytetradecanoyl-[acyl-carrier protein]. (3R)-3-Hydroxytetradecanoyl-[acyl-carrier protein] + NADP+ <=> 3-Oxotetradecanoyl-[acp] + NADPH + H+ (R04566, EC 1.1.1.100). Catalysed by 3-oxoacyl-[acyl-carrier protein] reductase: 137727323, 137731821.
23. (3R)-3-Hydroxytetradecanoyl-[acyl-carrier protein] <=> trans-Tetradec-2-enoyl-[acp]. Reaction R04568.
24. trans-Tetradec-2-enoyl-[acp] <=> Tetradecanoyl-[acp]. Tetradecanoyl-[acp] + NAD+ <=> trans-Tetradec-2-enoyl-[acp] + NADH + H+ (R04966, EC 1.3.1.9). Catalysed by enoyl-[acyl-carrier protein] reductase I: 137713533. Alternatively: Tetradecanoyl-[acp] + NADP+ <=> trans-Tetradec-2-enoyl-[acp] + NADPH + H+ (R04967, EC 1.3.1.10, 1.3.1.-). Catalysed by enoyl-[acyl-carrier protein] reductase I: 137713533; mitochondrial enoyl-[acyl-carrier protein] reductase / trans-2-enoyl-CoA reductase: 137716046.
25. Tetradecanoyl-[acp] + Malonyl-[acyl-carrier protein] <=> 3-Oxohexadecanoyl-[acp]. Reaction R04968.
26. 3-Oxohexadecanoyl-[acp] <=> (3R)-3-Hydroxypalmitoyl-[acyl-carrier protein]. (3R)-3-Hydroxypalmitoyl-[acyl-carrier protein] + NADP+ <=> 3-Oxohexadecanoyl-[acp] + NADPH + H+ (R04543, EC 1.1.1.100). Catalysed by 3-oxoacyl-[acyl-carrier protein] reductase: 137727323, 137731821.
27. (3R)-3-Hydroxypalmitoyl-[acyl-carrier protein] <=> trans-Hexadec-2-enoyl-[acp]. Reaction R04544.
28. trans-Hexadec-2-enoyl-[acp] <=> Hexadecanoyl-[acp]. Hexadecanoyl-[acp] + NAD+ <=> trans-Hexadec-2-enoyl-[acp] + NADH + H+ (R04969, EC 1.3.1.9). Catalysed by enoyl-[acyl-carrier protein] reductase I: 137713533. Alternatively: Hexadecanoyl-[acp] + NADP+ <=> trans-Hexadec-2-enoyl-[acp] + NADPH + H+ (R04970, EC 1.3.1.10, 1.3.1.-). Catalysed by enoyl-[acyl-carrier protein] reductase I: 137713533; mitochondrial enoyl-[acyl-carrier protein] reductase / trans-2-enoyl-CoA reductase: 137716046.

## Reaction sequence 2 (genes listed for only part of it)
1. Palmitoyl-CoA <=> trans-Hexadec-2-enoyl-CoA. Palmitoyl-CoA + FAD <=> trans-Hexadec-2-enoyl-CoA + FADH2 (R01279, EC 1.3.3.6). Catalysed by acyl-CoA oxidase: 137744262.
2. trans-Hexadec-2-enoyl-CoA <=> (S)-3-Hydroxyhexadecanoyl-CoA. (S)-3-Hydroxyhexadecanoyl-CoA <=> trans-Hexadec-2-enoyl-CoA + H2O (R04738, EC 4.2.1.17). Catalysed by enoyl-CoA hydratase: ECHIA (137732140).
3. (S)-3-Hydroxyhexadecanoyl-CoA <=> 3-Oxopalmitoyl-CoA. Reaction R04737.
4. 3-Oxopalmitoyl-CoA <=> Tetradecanoyl-CoA + Acetyl-CoA. Reaction R03991.
5. Tetradecanoyl-CoA <=> trans-Tetradec-2-enoyl-CoA. Tetradecanoyl-CoA + FAD <=> trans-Tetradec-2-enoyl-CoA + FADH2 (R03990, EC 1.3.3.6). Catalysed by acyl-CoA oxidase: 137744262.
6. trans-Tetradec-2-enoyl-CoA <=> (S)-3-Hydroxytetradecanoyl-CoA. (S)-3-Hydroxytetradecanoyl-CoA <=> trans-Tetradec-2-enoyl-CoA + H2O (R04740, EC 4.2.1.17). Catalysed by enoyl-CoA hydratase: ECHIA.
7. (S)-3-Hydroxytetradecanoyl-CoA <=> 3-Oxotetradecanoyl-CoA. Reaction R04739.
8. 3-Oxotetradecanoyl-CoA <=> Lauroyl-CoA + Acetyl-CoA. Reaction R03858.
9. Lauroyl-CoA <=> 2-trans-Dodecenoyl-CoA. Lauroyl-CoA + FAD <=> 2-trans-Dodecenoyl-CoA + FADH2 (R03857, EC 1.3.3.6). Catalysed by acyl-CoA oxidase: 137744262.
10. 2-trans-Dodecenoyl-CoA <=> (S)-3-Hydroxydodecanoyl-CoA. (S)-3-Hydroxydodecanoyl-CoA <=> 2-trans-Dodecenoyl-CoA + H2O (R04170, EC 4.2.1.17). Catalysed by enoyl-CoA hydratase: ECHIA.
11. (S)-3-Hydroxydodecanoyl-CoA <=> 3-Oxododecanoyl-CoA. Reaction R04741.
12. 3-Oxododecanoyl-CoA <=> Decanoyl-CoA + Acetyl-CoA. Reaction R04742.
13. Decanoyl-CoA <=> trans-Dec-2-enoyl-CoA. Decanoyl-CoA + FAD <=> trans-Dec-2-enoyl-CoA + FADH2 (R04754, EC 1.3.3.6). Catalysed by acyl-CoA oxidase: 137744262.
14. trans-Dec-2-enoyl-CoA <=> (S)-Hydroxydecanoyl-CoA. (S)-Hydroxydecanoyl-CoA <=> trans-Dec-2-enoyl-CoA + H2O (R04744, EC 4.2.1.17). Catalysed by enoyl-CoA hydratase: ECHIA.
15. (S)-Hydroxydecanoyl-CoA <=> 3-Oxodecanoyl-CoA. Reaction R04743.
16. 3-Oxodecanoyl-CoA <=> Octanoyl-CoA + Acetyl-CoA. Reaction R03778.
17. Octanoyl-CoA <=> trans-Oct-2-enoyl-CoA. Octanoyl-CoA + FAD <=> trans-Oct-2-enoyl-CoA + FADH2 (R03777, EC 1.3.3.6). Catalysed by acyl-CoA oxidase: 137744262.
18. trans-Oct-2-enoyl-CoA <=> (S)-3-Hydroxyoctanoyl-CoA. (S)-3-Hydroxyoctanoyl-CoA <=> trans-Oct-2-enoyl-CoA + H2O (R04746, EC 4.2.1.17). Catalysed by enoyl-CoA hydratase: ECHIA.
19. (S)-3-Hydroxyoctanoyl-CoA <=> 3-Oxooctanoyl-CoA. Reaction R04745.
20. 3-Oxooctanoyl-CoA <=> Hexanoyl-CoA + Acetyl-CoA. Reaction R04747.
21. Hexanoyl-CoA <=> trans-Hex-2-enoyl-CoA. Hexanoyl-CoA + FAD <=> trans-Hex-2-enoyl-CoA + FADH2 (R04751, EC 1.3.3.6). Catalysed by acyl-CoA oxidase: 137744262.
22. trans-Hex-2-enoyl-CoA <=> (S)-Hydroxyhexanoyl-CoA. (S)-Hydroxyhexanoyl-CoA <=> trans-Hex-2-enoyl-CoA + H2O (R04749, EC 4.2.1.17). Catalysed by enoyl-CoA hydratase: ECHIA.
23. (S)-Hydroxyhexanoyl-CoA <=> 3-Oxohexanoyl-CoA. Reaction R04748.
24. 3-Oxohexanoyl-CoA <=> Butanoyl-CoA + Acetyl-CoA. Reaction R01177.
25. Butanoyl-CoA <=> Crotonoyl-CoA. Butanoyl-CoA + FAD <=> FADH2 + Crotonoyl-CoA (R01175, EC 1.3.3.6). Catalysed by acyl-CoA oxidase: 137744262.
26. Crotonoyl-CoA <=> (S)-3-Hydroxybutanoyl-CoA. (S)-3-Hydroxybutanoyl-CoA <=> Crotonoyl-CoA + H2O (R03026, EC 4.2.1.17). Catalysed by enoyl-CoA hydratase: ECHIA.
27. (S)-3-Hydroxybutanoyl-CoA <=> Acetoacetyl-CoA. Reaction R01975.
28. Acetoacetyl-CoA <=> Acetyl-CoA. Reaction R00238.

## Reaction sequence 3 (genes listed for only part of it)
1. Chorismate <=> Isochorismate (R01717, EC 5.4.4.2). Catalysed by menaquinone-specific isochorismate synthase: 137711169; isochorismate synthase / 2-succinyl-5-enolpyruvyl-6-hydroxy-3-cyclohexene-1-carboxylate synthase / 2-succinyl-6-hydroxy-2,4-cyclohexadiene-1-carboxylate synthase / o-succinylbenzoate synthase: PHYLLO (137731431).
2. Isochorismate <=> 2-Succinyl-5-enolpyruvyl-6-hydroxy-3-cyclohexene-1-carboxylate. Isochorismate + 2-Oxoglutarate <=> 2-Succinyl-5-enolpyruvyl-6-hydroxy-3-cyclohexene-1-carboxylate + CO2 (R08165, EC 2.2.1.9). Catalysed by isochorismate synthase / 2-succinyl-5-enolpyruvyl-6-hydroxy-3-cyclohexene-1-carboxylate synthase / 2-succinyl-6-hydroxy-2,4-cyclohexadiene-1-carboxylate synthase / o-succinylbenzoate synthase: PHYLLO.
3. 2-Succinyl-5-enolpyruvyl-6-hydroxy-3-cyclohexene-1-carboxylate <=> (1R,6R)-6-Hydroxy-2-succinylcyclohexa-2,4-diene-1-carboxylate. 2-Succinyl-5-enolpyruvyl-6-hydroxy-3-cyclohexene-1-carboxylate <=> (1R,6R)-6-Hydroxy-2-succinylcyclohexa-2,4-diene-1-carboxylate + Pyruvate (R08166, EC 4.2.99.20). Catalysed by isochorismate synthase / 2-succinyl-5-enolpyruvyl-6-hydroxy-3-cyclohexene-1-carboxylate synthase / 2-succinyl-6-hydroxy-2,4-cyclohexadiene-1-carboxylate synthase / o-succinylbenzoate synthase: PHYLLO.
4. (1R,6R)-6-Hydroxy-2-succinylcyclohexa-2,4-diene-1-carboxylate <=> 2-Succinylbenzoate. 2-Succinylbenzoate + H2O <=> (1R,6R)-6-Hydroxy-2-succinylcyclohexa-2,4-diene-1-carboxylate (R04031, EC 4.2.1.113). Catalysed by isochorismate synthase / 2-succinyl-5-enolpyruvyl-6-hydroxy-3-cyclohexene-1-carboxylate synthase / 2-succinyl-6-hydroxy-2,4-cyclohexadiene-1-carboxylate synthase / o-succinylbenzoate synthase: PHYLLO.
5. 2-Succinylbenzoate <=> 2-Succinylbenzoyl-CoA. ATP + 2-Succinylbenzoate + CoA <=> AMP + Diphosphate + 2-Succinylbenzoyl-CoA (R04030, EC 6.2.1.26). Catalysed by o-succinylbenzoate---CoA ligase: AAE14 (137729185).
6. 2-Succinylbenzoyl-CoA <=> 1,4-Dihydroxy-2-naphthoyl-CoA. 2-Succinylbenzoyl-CoA <=> 1,4-Dihydroxy-2-naphthoyl-CoA + H2O (R07263, EC 4.1.3.36). Catalysed by naphthoate synthase: ECHID (137731975).
7. 1,4-Dihydroxy-2-naphthoyl-CoA <=> 1,4-Dihydroxy-2-naphthoate. Reaction R07262.
8. 1,4-Dihydroxy-2-naphthoate <=> 2-Carboxy-1,4-naphthoquinone. Reaction R12254.
9. 2-Carboxy-1,4-naphthoquinone + Phytyl diphosphate <=> 2-Phytyl-1,4-naphthoquinone. Phytyl diphosphate + 2-Carboxy-1,4-naphthoquinone <=> 2-Phytyl-1,4-naphthoquinone + Diphosphate + CO2 (R12255, EC 2.5.1.130). Catalysed by 2-carboxy-1,4-naphthoquinone phytyltransferase: ABC4 (137728825).
10. 2-Phytyl-1,4-naphthoquinone <=> Demethylphylloquinol. 2-Phytyl-1,4-naphthoquinone + NADPH + H+ <=> Demethylphylloquinol + NADP+ (R11061, EC 1.6.5.12). Catalysed by demethylphylloquinone reductase: NDC1 (137722936).
11. Demethylphylloquinol <=> Phylloquinol. Demethylphylloquinol + S-Adenosyl-L-methionine <=> Phylloquinol + S-Adenosyl-L-homocysteine (R04994, EC 2.1.1.329). Catalysed by demethylphylloquinol methyltransferase: 137731599.

## Reaction sequence 4 (genes listed for only part of it)
1. L-Phenylalanine <=> trans-Cinnamate. Reaction R00697.
2. trans-Cinnamate <=> 4-Coumarate. Reaction R02253.
3. New starting compound: L-Tyrosine <=> 4-Coumarate. Reaction R00737.
4. 4-Coumarate <=> p-Coumaroyl-CoA. ATP + 4-Coumarate + CoA <=> AMP + Diphosphate + p-Coumaroyl-CoA (R01616, EC 6.2.1.12). Catalysed by 4-coumarate--CoA ligase: 137716559, 137737534.
5. p-Coumaroyl-CoA <=> 4-Hydroxycinnamyl aldehyde. Reaction R01615.
6. 4-Hydroxycinnamyl aldehyde <=> 4-Coumaryl alcohol. 4-Hydroxycinnamyl aldehyde + NADPH + H+ <=> 4-Coumaryl alcohol + NADP+ (R07437, EC 1.1.1.195). Catalysed by cinnamyl-alcohol dehydrogenase: 137725740.
7. From the product of step 4: p-Coumaroyl-CoA <=> 4-Coumaroylshikimate. p-Coumaroyl-CoA + Shikimate <=> CoA + 4-Coumaroylshikimate (R02416, EC 2.3.1.133). Catalysed by shikimate O-hydroxycinnamoyltransferase: 137709566, GLC (137723486), 137723664, 137736465, 137738139, 137738389, 137740396, 137749539.
8. 4-Coumaroylshikimate <=> 5-O-Caffeoylshikimic acid. Reaction R06582.
9. 5-O-Caffeoylshikimic acid <=> Caffeoyl-CoA. 5-O-Caffeoylshikimic acid + CoA <=> Caffeoyl-CoA + Shikimate (R07433, EC 2.3.1.133). Catalysed by shikimate O-hydroxycinnamoyltransferase: 137709566, GLC, 137723664, 137736465, 137738139, 137738389, 137740396, 137749539.
10. Caffeoyl-CoA <=> Feruloyl-CoA. S-Adenosyl-L-methionine + Caffeoyl-CoA <=> S-Adenosyl-L-homocysteine + Feruloyl-CoA (R01942, EC 2.1.1.104). Catalysed by caffeoyl-CoA O-methyltransferase: 137725628.
11. Feruloyl-CoA <=> Coniferyl aldehyde. Reaction R02193.
12. Coniferyl aldehyde <=> Coniferyl alcohol. Coniferyl alcohol + NADP+ <=> Coniferyl aldehyde + NADPH + H+ (R02593, EC 1.1.1.195). Catalysed by cinnamyl-alcohol dehydrogenase: 137725740.
13. From the product of step 11: Coniferyl aldehyde <=> 5-Hydroxyconiferaldehyde. Reaction R06572.
14. 5-Hydroxyconiferaldehyde <=> Sinapoyl aldehyde. 5-Hydroxyconiferaldehyde + S-Adenosyl-L-methionine <=> Sinapoyl aldehyde + S-Adenosyl-L-homocysteine (R06576, EC 2.1.1.68). Catalysed by caffeic acid 3-O-methyltransferase / acetylserotonin O-methyltransferase / flavone 3'-O-methyltransferase: 137720306, 137720307, 137721282, 137721523, 137733844, 137735295.
15. Sinapoyl aldehyde <=> Sinapyl alcohol. Sinapyl alcohol + NADP+ <=> Sinapoyl aldehyde + NADPH + H+ (R03918, EC 1.1.1.195). Catalysed by cinnamyl-alcohol dehydrogenase: 137725740.

## Reaction sequence 5 (genes listed for only part of it)
1. alpha-D-Glucose <=> alpha-D-Glucose 6-phosphate. ATP + alpha-D-Glucose <=> ADP + alpha-D-Glucose 6-phosphate (R01786, EC 2.7.1.1). Catalysed by hexokinase: 137708269, 137715033, 137731329, HXK3 (137742951), 137746471.
2. alpha-D-Glucose 6-phosphate <=> D-Fructose 6-phosphate. Reaction R13199.
3. D-Fructose 6-phosphate <=> D-Fructose 1,6-bisphosphate. ATP + D-Fructose 6-phosphate <=> ADP + D-Fructose 1,6-bisphosphate (R00756, EC 2.7.1.11). Catalysed by 6-phosphofructokinase 1: 137708199, 137708288, 137748308.
4. D-Fructose 1,6-bisphosphate <=> Glycerone phosphate + D-Glyceraldehyde 3-phosphate (R01068, EC 4.1.2.13). Catalysed by fructose-bisphosphate aldolase, class I: 137731116, 137741585, 137745032, 137745033.
5. Glycerone phosphate <=> D-Glyceraldehyde 3-phosphate. D-Glyceraldehyde 3-phosphate <=> Glycerone phosphate (R01015, EC 5.3.1.1). Catalysed by triosephosphate isomerase (TIM): 137725349, 137735160.
6. D-Glyceraldehyde 3-phosphate <=> 3-Phospho-D-glyceroyl phosphate. D-Glyceraldehyde 3-phosphate + Orthophosphate + NAD+ <=> 3-Phospho-D-glyceroyl phosphate + NADH + H+ (R01061, EC 1.2.1.12). Catalysed by glyceraldehyde 3-phosphate dehydrogenase (phosphorylating): 137710676, 137725214, 137740328.
7. 3-Phospho-D-glyceroyl phosphate <=> 3-Phospho-D-glycerate. ATP + 3-Phospho-D-glycerate <=> ADP + 3-Phospho-D-glyceroyl phosphate (R01512, EC 2.7.2.3). Catalysed by phosphoglycerate kinase: 137724456.
8. 3-Phospho-D-glycerate <=> 2-Phospho-D-glycerate. 2-Phospho-D-glycerate <=> 3-Phospho-D-glycerate (R01518, EC 5.4.2.11, 5.4.2.12). Catalysed by 2,3-bisphosphoglycerate-dependent phosphoglycerate mutase: 137713566; 2,3-bisphosphoglycerate-independent phosphoglycerate mutase: 137745867; 2,3-bisphosphoglycerate-dependent phosphoglycerate mutase: 137708956, 137714258.
9. 2-Phospho-D-glycerate <=> Phosphoenolpyruvate. Reaction R00658.
10. Phosphoenolpyruvate <=> Pyruvate. ATP + Pyruvate <=> ADP + Phosphoenolpyruvate (R00200, EC 2.7.1.40). Catalysed by pyruvate kinase: 137734718.

## Reaction sequence 6 (genes listed for only part of it)
1. L-Aspartate <=> 4-Phospho-L-aspartate. Reaction R00480.
2. 4-Phospho-L-aspartate <=> L-Aspartate 4-semialdehyde. L-Aspartate 4-semialdehyde + Orthophosphate + NADP+ <=> 4-Phospho-L-aspartate + NADPH + H+ (R02291, EC 1.2.1.11). Catalysed by aspartate-semialdehyde dehydrogenase: 137732357, 137736360.
3. L-Aspartate 4-semialdehyde <=> (2S,4S)-4-Hydroxy-2,3,4,5-tetrahydrodipicolinate. L-Aspartate 4-semialdehyde + Pyruvate <=> (2S,4S)-4-Hydroxy-2,3,4,5-tetrahydrodipicolinate + H2O (R10147, EC 4.3.3.7). Catalysed by 4-hydroxy-tetrahydrodipicolinate synthase: DHDPS2 (137748789).
4. (2S,4S)-4-Hydroxy-2,3,4,5-tetrahydrodipicolinate <=> 2,3,4,5-Tetrahydrodipicolinate. 2,3,4,5-Tetrahydrodipicolinate + NAD+ + H2O <=> (2S,4S)-4-Hydroxy-2,3,4,5-tetrahydrodipicolinate + NADH + H+ (R04198, EC 1.17.1.8). Catalysed by 4-hydroxy-tetrahydrodipicolinate reductase: 137718702. Alternatively: 2,3,4,5-Tetrahydrodipicolinate + NADP+ + H2O <=> (2S,4S)-4-Hydroxy-2,3,4,5-tetrahydrodipicolinate + NADPH + H+ (R04199, EC 1.17.1.8). Catalysed by 4-hydroxy-tetrahydrodipicolinate reductase: 137718702.
5. 2,3,4,5-Tetrahydrodipicolinate <=> LL-2,6-Diaminoheptanedioate. LL-2,6-Diaminoheptanedioate + 2-Oxoglutarate <=> 2,3,4,5-Tetrahydrodipicolinate + L-Glutamate + H2O (R07613, EC 2.6.1.83). Catalysed by LL-diaminopimelate aminotransferase: 137730278.
6. LL-2,6-Diaminoheptanedioate <=> meso-2,6-Diaminoheptanedioate (R02735, EC 5.1.1.7). Catalysed by diaminopimelate epimerase: 137744952.
7. meso-2,6-Diaminoheptanedioate <=> L-Lysine. meso-2,6-Diaminoheptanedioate <=> L-Lysine + CO2 (R00451, EC 4.1.1.20). Catalysed by diaminopimelate decarboxylase: 137725821, 137727985.

## Reaction sequence 7 (genes listed for only part of it)
1. L-Leucine <=> 4-Methyl-2-oxopentanoate. L-Leucine + 2-Oxoglutarate <=> 4-Methyl-2-oxopentanoate + L-Glutamate (R01090, EC 2.6.1.42). Catalysed by branched-chain amino acid aminotransferase: 137724895, 137729496, 137744730, 137748209.
2. 4-Methyl-2-oxopentanoate + Enzyme N6-(lipoyl)lysine => [Dihydrolipoyllysine-residue (2-methylpropanoyl)transferase] S-(3-methylbutanoyl)dihydrolipoyllysine. 4-Methyl-2-oxopentanoate + Thiamin diphosphate <=> 3-Methyl-1-hydroxybutyl-ThPP + CO2 (R07601, EC 1.2.4.4). Catalysed by 2-oxoisovalerate dehydrogenase E1 component subunit beta: 137741746. Then: 3-Methyl-1-hydroxybutyl-ThPP + Enzyme N6-(lipoyl)lysine <=> [Dihydrolipoyllysine-residue (2-methylpropanoyl)transferase] S-(3-methylbutanoyl)dihydrolipoyllysine + Thiamin diphosphate (R07602, EC 1.2.4.4). Catalysed by 2-oxoisovalerate dehydrogenase E1 component subunit beta: 137741746.
3. [Dihydrolipoyllysine-residue (2-methylpropanoyl)transferase] S-(3-methylbutanoyl)dihydrolipoyllysine <=> 3-Methylbutanoyl-CoA + Enzyme N6-(dihydrolipoyl)lysine. 3-Methylbutanoyl-CoA + Enzyme N6-(dihydrolipoyl)lysine <=> CoA + [Dihydrolipoyllysine-residue (2-methylpropanoyl)transferase] S-(3-methylbutanoyl)dihydrolipoyllysine (R04097, EC 2.3.1.168). Catalysed by 2-oxoisovalerate dehydrogenase E2 component (dihydrolipoyl transacylase): BCE2 (137732293).
4. Enzyme N6-(dihydrolipoyl)lysine <=> Enzyme N6-(lipoyl)lysine. Reaction R07618.
5. From the product of step 3: 3-Methylbutanoyl-CoA <=> 3-Methylcrotonyl-CoA. Reaction R04095.
6. 3-Methylcrotonyl-CoA <=> 3-Methylglutaconyl-CoA. ATP + 3-Methylcrotonyl-CoA + HCO3- <=> ADP + Orthophosphate + 3-Methylglutaconyl-CoA (R04138, EC 6.4.1.4). Catalysed by 3-methylcrotonyl-CoA carboxylase alpha subunit: MCCA (137743519); 3-methylcrotonyl-CoA carboxylase beta subunit: MCCB (137725893).
7. 3-Methylglutaconyl-CoA <=> (S)-3-Hydroxy-3-methylglutaryl-CoA. (S)-3-Hydroxy-3-methylglutaryl-CoA <=> 3-Methylglutaconyl-CoA + H2O (R02085, EC 4.2.1.18). Catalysed by methylglutaconyl-CoA hydratase: 137722977.
8. (S)-3-Hydroxy-3-methylglutaryl-CoA <=> Acetoacetate. (S)-3-Hydroxy-3-methylglutaryl-CoA <=> Acetyl-CoA + Acetoacetate (R01360, EC 4.1.3.4). Catalysed by hydroxymethylglutaryl-CoA lyase: 137736775.

## Reaction sequence 8 (genes listed for only part of it)
1. Oxaloacetate <=> Phosphoenolpyruvate. ATP + Oxaloacetate <=> ADP + Phosphoenolpyruvate + CO2 (R00341, EC 4.1.1.49). Catalysed by phosphoenolpyruvate carboxykinase (ATP): 137717337.
2. Phosphoenolpyruvate <=> 2-Phospho-D-glycerate. Reaction R00658.
3. 2-Phospho-D-glycerate <=> 3-Phospho-D-glycerate. Reaction R01518 (137713566, 137745867, 137708956, 137714258), as in step 8 of reaction sequence 5.
4. 3-Phospho-D-glycerate <=> 3-Phospho-D-glyceroyl phosphate. Reaction R01512 (137724456), as in step 7 of reaction sequence 5.
5. 3-Phospho-D-glyceroyl phosphate <=> D-Glyceraldehyde 3-phosphate. Reaction R01061 (137710676, 137725214, 137740328), as in step 6 of reaction sequence 5.
6. D-Glyceraldehyde 3-phosphate <=> Glycerone phosphate. Reaction R01015 (137725349, 137735160), as in step 5 of reaction sequence 5.
7. Glycerone phosphate + D-Glyceraldehyde 3-phosphate <=> D-Fructose 1,6-bisphosphate. Reaction R01068 (137731116, 137741585, 137745032, 137745033), as in step 4 of reaction sequence 5.
8. D-Fructose 1,6-bisphosphate <=> D-Fructose 6-phosphate. D-Fructose 1,6-bisphosphate + H2O <=> D-Fructose 6-phosphate + Orthophosphate (R00762, EC 3.1.3.11). Catalysed by fructose-1,6-bisphosphatase I: 137722874.

## Reaction sequence 9 (genes listed for only part of it)
1. GTP <=> 2,5-Diamino-6-(5-phospho-D-ribosylamino)pyrimidin-4(3H)-one. GTP + 4 H2O <=> Formate + 2,5-Diamino-6-(5-phospho-D-ribosylamino)pyrimidin-4(3H)-one + 2 Orthophosphate (R00425, EC 3.5.4.25). Catalysed by 3,4-dihydroxy 2-butanone 4-phosphate synthase / GTP cyclohydrolase II: RIBA3 (137716489), 137720478.
2. 2,5-Diamino-6-(5-phospho-D-ribosylamino)pyrimidin-4(3H)-one <=> 5-Amino-6-(5'-phosphoribosylamino)uracil. Reaction R03459.
3. 5-Amino-6-(5'-phosphoribosylamino)uracil <=> 5-Amino-6-(5'-phospho-D-ribitylamino)uracil. Reaction R03458.
4. 5-Amino-6-(5'-phospho-D-ribitylamino)uracil <=> 5-Amino-6-(1-D-ribitylamino)uracil. 5-Amino-6-(5'-phospho-D-ribitylamino)uracil + H2O <=> 5-Amino-6-(1-D-ribitylamino)uracil + Orthophosphate (R07280, EC 3.1.3.104). Catalysed by FMN hydrolase / 5-amino-6-(5-phospho-D-ribitylamino)uracil phosphatase: 137745974; 5-amino-6-(5-phospho-D-ribitylamino)uracil phosphatase: 137710608.
5. New starting compound: D-Ribulose 5-phosphate <=> L-3,4-Dihydroxybutan-2-one 4-phosphate. D-Ribulose 5-phosphate <=> L-3,4-Dihydroxybutan-2-one 4-phosphate + Formate (R07281, EC 4.1.99.12). Catalysed by 3,4-dihydroxy 2-butanone 4-phosphate synthase / GTP cyclohydrolase II: RIBA3, 137720478.
6. 5-Amino-6-(1-D-ribitylamino)uracil + L-3,4-Dihydroxybutan-2-one 4-phosphate <=> 6,7-Dimethyl-8-(D-ribityl)lumazine. 5-Amino-6-(1-D-ribitylamino)uracil + L-3,4-Dihydroxybutan-2-one 4-phosphate <=> 6,7-Dimethyl-8-(D-ribityl)lumazine + 2 H2O + Orthophosphate (R04457, EC 2.5.1.78). Catalysed by 6,7-dimethyl-8-ribityllumazine synthase: COS1 (137718713).
7. 6,7-Dimethyl-8-(D-ribityl)lumazine <=> Riboflavin. Reaction R00066.
8. Riboflavin <=> FMN. ATP + Riboflavin <=> ADP + FMN (R00549, EC 2.7.1.26). Catalysed by riboflavin kinase / FMN hydrolase: 137709391, FMN/FHY (137727568), 137740699.
9. FMN <=> FAD. ATP + FMN <=> Diphosphate + FAD (R00161, EC 2.7.7.2). Catalysed by FAD synthetase: 137731881.

## Reaction sequence 10
1. UMP <=> UDP. ATP + UMP <=> ADP + UDP (R00158, EC 2.7.4.14, 2.7.4.22). Catalysed by uridylate kinase: 137711042; UMP-CMP kinase: 137739390.
2. UDP <=> UTP. ATP + UDP <=> ADP + UTP (R00156, EC 2.7.4.6). Catalysed by nucleoside-diphosphate kinase: NDPK2 (137712091), 137713086.
3. UTP <=> CTP. ATP + UTP + Ammonia <=> ADP + Orthophosphate + CTP (R00571, EC 6.3.4.2). Catalysed by CTP synthase: 137724491. Alternatively: ATP + UTP + L-Glutamine + H2O <=> ADP + Orthophosphate + CTP + L-Glutamate (R00573, EC 6.3.4.2). Catalysed by CTP synthase: 137724491.
4. CTP <=> CDP. ATP + CDP <=> ADP + CTP (R00570, EC 2.7.4.6). Catalysed by nucleoside-diphosphate kinase: NDPK2, 137713086.

## Reaction sequence 11
1. Pimeloyl-[acyl-carrier protein] <=> 8-Amino-7-oxononanoate. Pimeloyl-[acyl-carrier protein] + L-Alanine <=> 8-Amino-7-oxononanoate + Acyl-carrier protein + CO2 (R10124, EC 2.3.1.47). Catalysed by 8-amino-7-oxononanoate synthase: BIOF (137734804).
2. New starting compound: Pimeloyl-CoA <=> 8-Amino-7-oxononanoate. Pimeloyl-CoA + L-Alanine <=> 8-Amino-7-oxononanoate + CoA + CO2 (R03210, EC 2.3.1.47). Catalysed by 8-amino-7-oxononanoate synthase: BIOF.
3. 8-Amino-7-oxononanoate <=> 7,8-Diaminononanoate. S-Adenosyl-L-methionine + 8-Amino-7-oxononanoate <=> S-Adenosyl-4-methylthio-2-oxobutanoate + 7,8-Diaminononanoate (R03231, EC 2.6.1.62). Catalysed by bifunctional dethiobiotin synthetase / spermidine---8-amino-7-oxononanoate transaminase: BIO1 (137737579).
4. 7,8-Diaminononanoate <=> Dethiobiotin. ATP + 7,8-Diaminononanoate + CO2 <=> ADP + Orthophosphate + Dethiobiotin (R03182, EC 6.3.3.3). Catalysed by bifunctional dethiobiotin synthetase / spermidine---8-amino-7-oxononanoate transaminase: BIO1.
5. Dethiobiotin <=> Biotin. Dethiobiotin + Sulfur donor + 2 S-Adenosyl-L-methionine + 2 e- + 2 H+ <=> Biotin + 2 L-Methionine + 2 5'-Deoxyadenosine (R01078, EC 2.8.1.6). Catalysed by biotin synthase: BIO2 (137722966).

## Reaction sequence 12 (genes listed for only part of it)
1. Phosphoenolpyruvate <=> Oxaloacetate. Orthophosphate + Oxaloacetate <=> H2O + Phosphoenolpyruvate + CO2 (R00345, EC 4.1.1.31). Catalysed by phosphoenolpyruvate carboxylase: 137715849, 137739546, 137743918.
2. Oxaloacetate <=> L-Aspartate. L-Aspartate + 2-Oxoglutarate <=> Oxaloacetate + L-Glutamate (R00355, EC 2.6.1.1). Catalysed by aspartate aminotransferase, chloroplastic: ASP5 (137717455); aspartate aminotransferase, mitochondrial: 137707501.
3. L-Aspartate <=> Oxaloacetate. Reaction R00355 (ASP5, 137707501), as in step 2 of reaction sequence 12.
4. Oxaloacetate <=> (S)-Malate. (S)-Malate + NAD+ <=> Oxaloacetate + NADH + H+ (R00342, EC 1.1.1.37). Catalysed by malate dehydrogenase: 137712724.
5. (S)-Malate <=> Pyruvate. Reaction R00214.
6. Pyruvate <=> L-Alanine. L-Alanine + 2-Oxoglutarate <=> Pyruvate + L-Glutamate (R00258, EC 2.6.1.2). Catalysed by alanine transaminase: ALAAT2 (137739135).
7. L-Alanine <=> Pyruvate. Reaction R00258 (ALAAT2), as in step 6 of reaction sequence 12.
8. Pyruvate <=> Phosphoenolpyruvate. ATP + Pyruvate + Orthophosphate <=> AMP + Phosphoenolpyruvate + Diphosphate (R00206, EC 2.7.9.1). Catalysed by pyruvate, orthophosphate dikinase: 137730966, 137731184, 137731515.

## Reaction sequence 13
1. D-Glucose 1-phosphate <=> UDP-glucose. UTP + D-Glucose 1-phosphate <=> Diphosphate + UDP-glucose (R00289, EC 2.7.7.64, 2.7.7.9). Catalysed by UTP--glucose-1-phosphate uridylyltransferase: 137733992, 137738814, 137747046; UDP-sugar pyrophosphorylase: USP (137709482); UTP---glucose-1-phosphate uridylyltransferase: 137734725.
2. UDP-glucose <=> Amylose. UDP-glucose + Amylose <=> UDP + Amylose (R00292, EC 2.4.1.242). Catalysed by granule-bound starch synthase: 137711172.
3. From the substrate of step 1: D-Glucose 1-phosphate <=> ADP-glucose. ATP + D-Glucose 1-phosphate <=> Diphosphate + ADP-glucose (R00948, EC 2.7.7.27). Catalysed by glucose-1-phosphate adenylyltransferase: 137707533, 137707720, 137718224, 137720199, 137725699, 137727798, APL1 (137731275), 137739855.
4. ADP-glucose <=> Amylose. ADP-glucose + Amylose <=> ADP + Amylose (R02421, EC 2.4.1.21, 2.4.1.242). Catalysed by starch synthase: 137739765; granule-bound starch synthase: 137711172.
5. Amylose <=> Starch (R02110, EC 2.4.1.18). Catalysed by 1,4-alpha-glucan branching enzyme: 137713061, 137744950.

## Reaction sequence 14 (genes listed for only part of it)
1. Phosphoenolpyruvate + D-Erythrose 4-phosphate <=> 2-Dehydro-3-deoxy-D-arabino-heptonate 7-phosphate. Reaction R01826.
2. 2-Dehydro-3-deoxy-D-arabino-heptonate 7-phosphate <=> 3-Dehydroquinate. 2-Dehydro-3-deoxy-D-arabino-heptonate 7-phosphate <=> 3-Dehydroquinate + Orthophosphate (R03083, EC 4.2.3.4). Catalysed by 3-dehydroquinate synthase: 137738632.
3. 3-Dehydroquinate <=> 3-Dehydroshikimate. 3-Dehydroquinate <=> 3-Dehydroshikimate + H2O (R03084, EC 4.2.1.10). Catalysed by 3-dehydroquinate dehydratase / shikimate dehydrogenase: 137720070.
4. 3-Dehydroshikimate <=> Shikimate. Shikimate + NADP+ <=> 3-Dehydroshikimate + NADPH + H+ (R02413, EC 1.1.1.25). Catalysed by 3-dehydroquinate dehydratase / shikimate dehydrogenase: 137720070.
5. Shikimate <=> Shikimate 3-phosphate. ATP + Shikimate <=> ADP + Shikimate 3-phosphate (R02412, EC 2.7.1.71). Catalysed by shikimate kinase: SK1 (137740070).
6. Shikimate 3-phosphate <=> 5-O-(1-Carboxyvinyl)-3-phosphoshikimate. Reaction R03460.
7. 5-O-(1-Carboxyvinyl)-3-phosphoshikimate <=> Chorismate. Reaction R01714.

## Reaction sequence 15 (genes listed for only part of it)
1. Chorismate <=> Anthranilate. Chorismate + Ammonia <=> Anthranilate + Pyruvate + H2O (R00985, EC 4.1.3.27). Catalysed by anthranilate synthase component I: 137741656. Alternatively: Chorismate + L-Glutamine <=> Anthranilate + Pyruvate + L-Glutamate (R00986, EC 4.1.3.27). Catalysed by anthranilate synthase component I: 137741656.
2. Anthranilate <=> N-(5-Phospho-D-ribosyl)anthranilate. Reaction R01073.
3. N-(5-Phospho-D-ribosyl)anthranilate <=> 1-(2-Carboxyphenylamino)-1-deoxy-D-ribulose 5-phosphate (R03509, EC 5.3.1.24). Catalysed by phosphoribosylanthranilate isomerase: 137735388.
4. 1-(2-Carboxyphenylamino)-1-deoxy-D-ribulose 5-phosphate <=> Indoleglycerol phosphate. Reaction R03508.
5. Indoleglycerol phosphate <=> L-Tryptophan. L-Serine + Indoleglycerol phosphate <=> L-Tryptophan + D-Glyceraldehyde 3-phosphate + H2O (R02722, EC 4.2.1.20). Catalysed by tryptophan synthase alpha chain: 137730129; tryptophan synthase beta chain: TSBTYPE2 (137708585).

Name of this pathway: Metabolic pathways - Pyrus communis (pear)
KEGG pathway pcox01100
Class: Pathway map
